Transport, Outer Membrane Porin in an organism or community that the file does not name
Subsystem of SRR9220471.asm1 (Gibbons-Lab/2021_microbiome_course_data), a genome-scale metabolic model of an organism or community that the file does not name. It holds 78 reactions and 1 gene.
The model file names no subsystems; reactions are grouped by the subsystem or pathway that their identifiers have in BiGG, VMH, KEGG or MetaCyc, so a group may be only a fragment of its pathway.

- 3 AMP [extracellular space] <=> 3 AMP [periplasm]. 3AMP transport via diffusion (extracellular to periplasm), no gene assigned.
- 3 CMP [extracellular space] <=> 3 CMP [periplasm]. 3CMP transport via diffusion (extracellular to periplasm), no gene assigned.
- Guanosine 3 phosphate [extracellular space] <=> Guanosine 3 phosphate [periplasm]. 3GMP transport via diffusion (extracellular to periplasm), no gene assigned.
- 3 UMP [extracellular space] <=> 3 UMP [periplasm]. 3UMP transport via diffusion (extracellular to periplasm), no gene assigned.
- 5-Dehydro-D-gluconate [extracellular space] <=> 5-Dehydro-D-gluconate [periplasm]. 5-Dehydro-D-gluconate transport via diffusion (extracellular to periplasm), no gene assigned.
- 4-Aminobutanoate [extracellular space] <=> 4-Aminobutanoate [periplasm]. 4-aminobutyrate transport via diffusion (extracellular to periplasm), no gene assigned.
- N-Acetyl-D-glucosamine [extracellular space] <=> N-Acetyl-D-glucosamine [periplasm]. N-Acetyl-D-glucosamine transport via diffusion (extracellular to periplasm), no gene assigned.
- Adenine [extracellular space] <=> Adenine [periplasm]. Adenine transport via diffusion (extracellular to periplasm), no gene assigned.
- 2-Oxoglutarate [extracellular space] <=> 2-Oxoglutarate [periplasm]. Alpha-ketoglutarate transport via diffusion (extracellular to periplasm), no gene assigned.
- D-Alanyl-D-alanine [extracellular space] <=> D-Alanyl-D-alanine [periplasm]. D-alanyl-D-alanine (DalaDala) transport via diffusion (extracellular to periplasm), no gene assigned.
- L-Alanine [extracellular space] <=> L-Alanine [periplasm]. L-alanine transport via diffusion (extracellular to periplasm), no gene assigned.
- N-Acetyl-D-glucosamine(anhydrous)N-Acetylmuramic acid [extracellular space] <=> N-Acetyl-D-glucosamine(anhydrous)N-Acetylmuramic acid [periplasm]. GlcNAc-anhMurNAc transport via diffusion (extracellular to periplasm), no gene assigned.
- L-Arginine [extracellular space] <=> L-Arginine [periplasm]. L-arginine transport via diffusion (extracellular to periplasm), no gene assigned.
- L-Aspartate [extracellular space] <=> L-Aspartate [periplasm]. L-aspartate transport via diffusion (extracellular to periplasm), no gene assigned.
- Beta-Alanine [extracellular space] <=> Beta-Alanine [periplasm]. Beta-alanine transport via diffusion (extracellular to periplasm), no gene assigned.
- Cadmium [extracellular space] <=> Cadmium [periplasm]. Cadmium (Cd+2) transport via diffusion (extracellular to periplasm), no gene assigned.
- Choline [extracellular space] <=> Choline [periplasm]. Choline transport via diffusion (extracellular to periplasm), no gene assigned.
- N,N'-diacetylchitobiose [extracellular space] <=> N,N'-diacetylchitobiose [periplasm]. Chitobiose transport via diffusion (extracellular to periplasm), no gene assigned.
- Citrate [extracellular space] <=> Citrate [periplasm]. Citrate transport via diffusion (extracellular to periplasm), no gene assigned.
- Cellobiose [extracellular space] <=> Cellobiose [periplasm]. Cellobiose transport transport via diffusion extracellular to periplasm, no gene assigned.
- Chloride [extracellular space] <=> Chloride [periplasm]. Chloride (Cl-1) transport via diffusion (extracellular to periplasm), no gene assigned.
- Chloramphenicol [extracellular space] <=> Chloramphenicol [periplasm]. Chloramphenicol transport via diffusion (extracellular to periplasm), no gene assigned.
- CO2 [extracellular space] <=> CO2 [periplasm]. CO2 transport via diffusion (extracellular to periplasm), spontaneous (no gene).
- L-Carnitine [extracellular space] <=> L-Carnitine [periplasm]. L-carnitine transport via diffusion (extracellular to periplasm), no gene assigned.
- Decanoate (n-C10:0) [extracellular space] <=> Decanoate (n-C10:0) [periplasm]. Decanoate transport via diffusion (extracellular to periplasm), no gene assigned.
- D-Serine [extracellular space] <=> D-Serine [periplasm]. D-serine transport via diffusion (extracellular to periplasm), no gene assigned.
- Ethanolamine [extracellular space] <=> Ethanolamine [periplasm]. Ethanolamine transport via diffusion (extracellular), no gene assigned.
- Fe2+ [extracellular space] <=> Fe2+ [periplasm]. Iron (II) transport via diffusion (extracellular to periplasm), no gene assigned.
- Iron (Fe3+) [extracellular space] <=> Iron (Fe3+) [periplasm]. Iron (III) transport via diffusion (extracellular to periplasm), no gene assigned.
- D-Glucose 1-phosphate [extracellular space] <=> D-Glucose 1-phosphate [periplasm]. D-glucose 1-phosphate transport via diffusion, no gene assigned.
- Sn-Glycero-3-phosphocholine [extracellular space] <=> Sn-Glycero-3-phosphocholine [periplasm]. Glycero-3-phosphocholine transport via diffusion (extracellular to periplasm), no gene assigned.
- Sn-Glycero-3-phosphoethanolamine [extracellular space] <=> Sn-Glycero-3-phosphoethanolamine [periplasm]. Glycero-3-phosphoethanolamine transport via diffusion (extracellular to periplasm), no gene assigned.
- Sn-Glycero-3-phospho-1-inositol [extracellular space] <=> Sn-Glycero-3-phospho-1-inositol [periplasm]. Glycero-3-phospho-1-inositol transport via diffusion (extracellular to periplasm), no gene assigned.
- D-Gluconate [extracellular space] <=> D-Gluconate [periplasm]. D-gluconate transport via diffusion (extracellular to periplasm), no gene assigned.
- L-Glutamine [extracellular space] <=> L-Glutamine [periplasm]. L-glutamine transport via diffusion (extracellular to periplasm), no gene assigned.
- Glycine betaine [extracellular space] <=> Glycine betaine [periplasm]. Glycine betaine transport via diffusion (extracellular to periplasm), no gene assigned.
- Glycerol 2-phosphate [extracellular space] <=> Glycerol 2-phosphate [periplasm]. Glycerol-2-phosphate transport via diffusion (extracellular to periplasm), no gene assigned.
- H2O [extracellular space] <=> H2O [periplasm]. H2O transport via diffusion (extracellular to periplasm), spontaneous (no gene).
- L-Histidine [extracellular space] <=> L-Histidine [periplasm]. L-histidine transport via diffusion (extracellular to periplasm), no gene assigned.
- Hexanoate (n-C6:0) [extracellular space] <=> Hexanoate (n-C6:0) [periplasm]. Hexanoate transport via diffusion (extracellular to periplasm), no gene assigned.
- L-Idonate [extracellular space] <=> L-Idonate [periplasm]. L-idonate transport via diffusion (extracellular to periplasm), no gene assigned.
- L-alanine-L-glutamate [extracellular space] <=> L-alanine-L-glutamate [periplasm]. L-alanyl-L-glutamate transport via diffusion (extracellular to periplasm), no gene assigned.
- L-Leucine [extracellular space] <=> L-Leucine [periplasm]. L-leucine transport via diffusion (extracellular to periplasm), no gene assigned.
- L-Lysine [extracellular space] <=> L-Lysine [periplasm]. L-lysine transport via diffusion (extracellular to periplasm), no gene assigned.
- D-Mannose [extracellular space] <=> D-Mannose [periplasm]. D-mannose transport via diffusion (extracellular to periplasm), no gene assigned.
- Methanol [extracellular space] <=> Methanol [periplasm]. Methanol transport via diffusion (extracellular to periplasm), spontaneous (no gene).
- D-Methionine [extracellular space] <=> D-Methionine [periplasm]. D-methionine transport via diffusion (extracellular to periplasm), no gene assigned.
- L-Methionine [extracellular space] <=> L-Methionine [periplasm]. L-methionine transport via diffusion (extracellular to periplasm), no gene assigned.
- Magnesium [extracellular space] <=> Magnesium [periplasm]. Magnesium (Mg+2) transport via diffusion (extracellular to periplasm), no gene assigned.
- S-Methyl-L-methionine [extracellular space] <=> S-Methyl-L-methionine [periplasm]. S-methyl-L-methionine transport via diffusion (extracellular to periplasm), no gene assigned.
- Ammonium [extracellular space] <=> Ammonium [periplasm]. Ammonia transport via diffusion (extracellular to periplasm), spontaneous (no gene).
- NMN [extracellular space] <=> NMN [periplasm]. NMN transport via diffusion (extracellular to periplasm), no gene assigned.
- Nitrite [extracellular space] <=> Nitrite [periplasm]. Nitrite transport via diffusion (extracellular to periplasm), no gene assigned.
- Nitrate [extracellular space] <=> Nitrate [periplasm]. Nitrate transport via diffusion (extracellular to periplasm), no gene assigned.
- O2 [extracellular space] <=> O2 [periplasm]. Oxygen transport via diffusion (extracellular to periplasm), spontaneous (no gene).
- Octanoate (n-C8:0) [extracellular space] <=> Octanoate (n-C8:0) [periplasm]. Octanoate transport via diffusion (extracellular to periplasm), no gene assigned.
- Ornithine [extracellular space] <=> Ornithine [periplasm]. Ornithine transport via diffusion (extracellular to periplasm), no gene assigned.
- Phenylacetaldehyde [extracellular space] <=> Phenylacetaldehyde [periplasm]. Phenethylacetaldehyde transport via diffusion (extracellular to periplasm), no gene assigned.
- Phenethylamine [extracellular space] <=> Phenethylamine [periplasm]. Phenethylamine transport via diffusion (extracellular to periplasm), no gene assigned.
- Propionate (n-C3:0) [extracellular space] <=> Propionate (n-C3:0) [periplasm]. Propionate transport via diffusion, no gene assigned.
- L-Proline [extracellular space] <=> L-Proline [periplasm]. L-proline transport via diffusion (extracellular to periplasm), no gene assigned.
- O-Phospho-L-serine [extracellular space] <=> O-Phospho-L-serine [periplasm]. Phospho-L-serine transport via diffusion (extracellular to periplasm), no gene assigned.
- Alpha-D-Ribose 5-phosphate [extracellular space] <=> Alpha-D-Ribose 5-phosphate [periplasm]. Ribose 5-phosphate transport via diffusion (extracellular to periplasm), no gene assigned.
- Raffinose [extracellular space] <=> Raffinose [periplasm]. Raffinose transport transport via diffusion extracellular to periplasm, no gene assigned.
- Selenate [extracellular space] <=> Selenate [periplasm]. Selenate transport via diffusion (extracellular to periplasm), no gene assigned.
- Shikimate [extracellular space] <=> Shikimate [periplasm]. Shikimate transport via diffusion (extracellular to periplasm), no gene assigned.
- Selenite [extracellular space] <=> Selenite [periplasm]. Selenite transport via diffusion (extracellular to periplasm), no gene assigned.
- Sulfate [extracellular space] <=> Sulfate [periplasm]. Sulfate transport via diffusion (extracellular to periplasm), no gene assigned.
- Sucrose [extracellular space] <=> Sucrose [periplasm]. Sucrose transport transport via diffusion (extracellular to periplasm), no gene assigned.
- Sucrose [periplasm] => Sucrose [cytosol]. Sucrose transport via permease, encoded by k141_15_188.
- L-Threonine O-3-phosphate [extracellular space] <=> L-Threonine O-3-phosphate [periplasm]. Phospho-L-threonine transport via diffusion (extracellular to periplasm), no gene assigned.
- Trehalose [extracellular space] <=> Trehalose [periplasm]. Trehalose transport via diffusion (extracellular to periplasm), no gene assigned.
- UMP [extracellular space] <=> UMP [periplasm]. UMP transport via diffusion (extracellular to periplasm), no gene assigned.
- Urate [extracellular space] <=> Urate [periplasm]. Uric acid transport, no gene assigned.
- Uracil [extracellular space] <=> Uracil [periplasm]. Uracil transport via diffusion (extracellular to periplasm), no gene assigned.
- L-Valine [extracellular space] <=> L-Valine [periplasm]. L-valine transport via diffusion (extracellular to periplasm), no gene assigned.
- Xanthine [extracellular space] <=> Xanthine [periplasm]. Xanthine transport via diffusion (extracellular to periplasm), no gene assigned.
- D-Xylose [extracellular space] <=> D-Xylose [periplasm]. D-xylose transport via diffusion (extracellular to periplasm), no gene assigned.